Reactions with no subsystem in Gardnerella vaginalis JCP8151B
Subsystem of 1261068.4 (emmamglass/Gardnerella_Pangenome), a genome-scale metabolic model of Gardnerella vaginalis JCP8151B. It holds 103 reactions and 60 genes.
Identifiers like gvh:HMPREF9231_0993 are KEGG genes, often of other species, which seem to stand in for this genome's matching genes.

1. R05617_c
   14 Farnesylfarnesylgeraniol + 37 1-4-Dihydroxy-2-naphthoate <=> 47 2dmmq7 + 27 CO2 + 14 PPi + 135 H+  (cytosol)
   Genes: gvh:HMPREF9231_0993

2. dTDPglucose 4-epimerase, EC 5.1.3.2
   dTDPglucose <=> dTDP-galactose  (cytosol)
   Genes: gva:HMPREF0424_1119 or con:TQ29_09885

3. 3'(2'),5'-BISPHOSPHATE-NUCLEOTIDASE-RXN, EC 3.1.3.7
   Adenosine 3-5-bisphosphate + H2O => Phosphate + AMP  (cytosol)
   Genes: kst:KSMBR1_2007 or gvg:HMPREF0421_20492

4. 1,4-alpha-glucan branching enzyme / starch branching enzyme class II (SBE2-1), EC 2.4.1.18
   2 Amylose <=> Starch  (cytosol)
   Genes: gvh:HMPREF9231_0586

5. [matodextrin has been excluded, C unbalanced]beta-amylase (BMY1) / 1,4-alpha-D-glucan maltohydrolase, EC 3.2.1.2
   H2O + Starch <=> Maltose  (cytosol)
   Genes: gvg:HMPREF0421_20579 or gvg:HMPREF0421_20921

6. Alpha-Amylase, Amy3, Putative / 1,4-Alpha-D-Glucan Glucanohydrolase, Putative, EC 3.2.1.1
   Starch <=> Dextrin  (cytosol)
   Genes: gvg:HMPREF0421_20579

7. Isomaltase, EC 3.2.1.10
   Dextrin + 2 H2O <=> 2 ALPHA-D-GLUCOSE  (cytosol)
   Genes: gvh:HMPREF9231_0082

8. R06199, EC 3.2.1.10, 3.2.1.3
   H2O + Dextrin <=> ALPHA-D-GLUCOSE  (cytosol)
   Genes: gvh:HMPREF9231_0082

9. ADP Glucose Pyrophosphorylase, EC 2.7.7.27
   50 ATP + 50 Glucose-1-phosphate <=> 50 ADP + 50 PPi + Starch  (cytosol)

10. acyl-ACP:1-acyl-sn-glycerol-3-phosphate 2-O-acyltransferase, EC 2.3.1.51
   Acyl-[acyl-carrier protein] + 1-Acyl-sn-glycerol 3-phosphate <=> ACP + 1,2-diacyl-sn-glycerol 3-phosphate  (cytosol)
   Genes: gvg:HMPREF0421_20601 or aey:CDG81_06980

11. rxn45209_c
   ATP + ocdca + ACP <=> PPi + AMP  (cytosol)

12. rxn45461_c
   ATP + L-Alanine + ACP <=> PPi + AMP  (cytosol)

13. acyl carrier protein phosphodiesterase
   H2O + ACP <=> Phosphopantetheine  (cytosol)

14. rxn43423_c, EC 6.2.1.y
   ATP + Palmitate + ACP <=> PPi + AMP  (cytosol)

15. Pled, EC 2.7.7.65
   2 GTP <=> cdiGMP + 2 PPi + 2 H+  (cytosol)
   Genes: pcay:FRD00_28285 or bmx:BMS_2753 or dto:TOL2_C38020 or mbu:Mbur_1899 or cap:CLDAP_13880

16. Monocarboxylic acid amide amidohydrolase, EC 3.5.1.4
   Monocarboxylic acid amide + H2O <=> Carboxylic acid + NH3  (cytosol)
   Genes: lagg:B0E33_10030 or vei:Veis_0353

17. (Deoxyribonucleotide)n:5'-phospho-(deoxyribonucleotide)m ligase (AMP-forming, NMN-forming), EC 6.5.1.2
   DNA 5'-phosphate + NAD <=> Nicotinamide ribonucleotide + DNA + AMP  (cytosol)
   Genes: gvg:HMPREF0421_20836 or rmc:RMONA_03735 or rum:CK1_05510

18. (Deoxyribonucleotide)n:5'-phospho-(deoxyribonucleotide)m ligase (AMP-forming), EC 6.5.1.1
   DNA 5'-phosphate + ATP <=> PPi + AMP + DNA  (cytosol)
   Genes: pek:FFJ24_021275

19. Atp:L-Selenomethione S-Adenosyltransferase, EC 2.5.1.6
   Selenomethionine + H2O + ATP <=> Se-Adenosylselenomethionine + Phosphate + PPi + H+  (cytosol)
   Genes: gvh:HMPREF9231_0802

20. ATP:N-acetyl-D-glucosamine 1-phosphotransferase, EC 2.7.1.162
   N-Acetyl-beta-D-glucosamine + ATP <=> 2-acetamido-2-deoxy-1-O-phosphonato-alpha-D-glucopyranose + ADP + H+  (cytosol)
   Genes: mro:MROS_1678 or cgrn:4412665_01849

21. Udp Glucose Nad 6 Oxidoreductase
   H2O + NAD + UDP-glucose => UDPglucuronate + NADH + 4 H+  (cytosol)
   Genes: sst:SSUST3_0748

22. Alpha-D-Glucuronate:N-Acetyl-Beta-D-Galactosaminyl-(1->4)-Beta-D-Glucuronosyl-Proteoglycan 3-Beta-Glucuronosyltransferase, EC 2.4.1.226
   N-Acetyl-beta-D-galactosaminyl-(1->4)-beta-D- glucuronosylproteoglycan + UDPglucuronate <=> beta-D-Glucuronosyl-(1->3)-N-acetyl-beta-D-galactosaminyl-(1->4)- beta-D-glucuronosylproteoglycan + UDP  (cytosol)
   Genes: fbl:Fbal_0446

23. N-Acetylmuramoyl-Ala amidohydrolase, EC 3.5.1.28
   N-Acetylmuramoyl-Ala + H2O <=> N-Acetyl-D-muramoate + L-Alanine  (cytosol)
   Genes: bbrd:BBBR_1259 or lpar:FAM21731_01288 or aft:BBF96_05200 or cth:Cthe_0605 or aur:HMPREF9243_1865

24. Protein synthesis (B. subtilis)
   0.4928 L-Glutamate + 0.7723 Glycine + 0.5051 L-Alanine + 0.6114 L-Lysine + 0.2801 L-Aspartate + 0.3653 L-Arginine + 0.4928 L-Glutamine + 0.4091 L-Serine + 0.2145 L-Methionine + 0.1028 L-Tryptophan + 0.3329 L-Phenylalanine + 0.2097 L-Tyrosine + 0.1073 L-Cysteine + 0.6555 L-Leucine + 0.1546 L-Histidine + 0.3041 L-Proline + 0.2801 L-Asparagine + 0.5807 L-Valine + 0.3526 L-Threonine + 0.5107 L-Isoleucine <=> Protein  (cytosol)

25. rxn05787
   Protein <=> L-Glutamyl-tRNA-Glu  (cytosol)

26. L Glutamate Trna Glu Ligase Amp Forming
   33 ATP + 26 L-Glutamate + 12 tRNA-Glu <=> 22 PPi + 43 AMP + 39 H+ + 6 L-Glutamyl-tRNA-Glu  (cytosol)

27. Glutamyl-tRNA synthetase, mitochondrial
   ATP + L-Glutamate <=> PPi + AMP + L-Glutamyl-tRNA-Glu  (cytosol)

28. Protein biosynthesis
   0.5 L-Alanine + 0.25 L-Arginine + 0.5 L-Asparagine + 0.5 L-Aspartate + 0.05 L-Cysteine + 0.25 L-Glutamine + 0.5 L-Glutamate + 0.5 Glycine + 0.05 L-Histidine + 0.5 L-Isoleucine + 0.5 L-Leucine + 0.5 L-Lysine + 0.25 L-Methionine + 0.5 L-Phenylalanine + 0.25 L-Proline + 0.5 L-Serine + 0.5 L-Threonine + 0.05 L-Tryptophan + 0.25 L-Tyrosine + 0.5 L-Valine + H2O + 20 ATP => Protein biosynthesis + 20 ADP + 20 Phosphate  (cytosol)

29. Biomass Reaction
   0.4 Protein biosynthesis + 0.15 RNA transcription + 0.05 DNA replication + 0.05 Lipid + 0.2 Cofactor Pool + 20 H2O + 20 ATP => Biomass + 20 ADP + 20 Phosphate  (cytosol)

30. aminopeptidase (met-ala)
   L-met-L-ala + H2O <=> L-Alanine + L-Methionine  (cytosol)

31. Ornithine Ketoacid Aminotransferase, EC 2.6.1.13
   4-methylthio 2-oxobutyrate + Ornithine <=> L-Methionine + L-Glutamate5-semialdehyde  (cytosol)

32. L-lysine:[tRNA(Ile2)]-cytidine34 ligase (AMP-forming), EC 6.3.4.19
   [tRNA(Ile2)]-cytidine34 + ATP + L-Lysine <=> [tRNA(Ile2)]-lysidine34 + H2O + PPi + AMP  (cytosol)
   Genes: dra:DR_1207 or gvg:HMPREF0421_20440

33. Dolichyl-Diphosphooligosaccharide:Protein-L-Asparagine Oligopolysaccharidotransferase, EC 2.4.1.119, 2.4.99.18
   Protein asparagine + Oligosaccharide-PP-Dol <=> Glycoprotein with the oligosaccharide chain attached by N-glycosyl linkage to protein L-asparagine + Dolichyl diphosphate  (cytosol)
   Genes: ndv:NDEV_0103

34. tRNA-guanine:queuine tRNA-ribosyltransferase, EC 2.4.2.29
   Base Q + tRNA guanine <=> tRNA queuine + Guanine  (cytosol)
   Genes: gvg:HMPREF0421_20187

35. Os03g0599800 protein, EC 5.4.99.30
   UDP-L-arabinofuranose <=> UDP-L-arabinose  (cytosol)
   Genes: gvg:HMPREF0421_20414 or clz:BIU88_00895

36. Udp-N-Acetyl-D-Galactosamine:D-Glucuronyl-N-Acetyl-1,3-Beta-D-Galactosaminylproteoglycan Beta-1,4-N-Acetylgalactosaminyltransferase, EC 2.4.1.175
   D-Glucuronyl-N-acetyl-1,3-beta-D-galactosaminylproteoglycan + UDP-N-acetyl-D-galactosamine <=> N-Acetyl-beta-D-galactosaminyl-1,4-beta-D-glucuronyl-N-acetyl-1,3- beta-D-galactosaminylproteoglycan + UDP  (cytosol)
   Genes: fbl:Fbal_0446

37. R06200, EC 3.2.1.4, 3.2.1.91
   2 Cellulose + H2O <=> CELB  (cytosol)
   Genes: cth:Cthe_0797

38. ATP:adenylylsulfate 3'-phosphotransferase, EC 2.7.1.25
   Adenylylselenate + ATP <=> 3'-Phosphoadenylylselenate + ADP + H+  (cytosol)
   Genes: gak:X907_0578 or abq:ABAZ39_06030

39. O3-Acetyl-L-serine acetate-lyase (adding hydrogen sulfide), EC 2.5.1.47, 2.5.1.49
   H2S2O3 + O-Acetyl-L-serine + trdrd <=> Acetate + H+ + Sulfite + L-Cysteine + trdox  (cytosol)
   Genes: gvg:HMPREF0421_21031 or pfla:Pflav_073950

40. Threonine dehydrogenase
   H2O + NAD + L-Threonine <=> NADH + Acetate + Glycine + 2 H+  (cytosol)

41. tRNA uridine 5-carboxymethylaminomethyl modification
   tRNA containing s2U + Glycine + 5-Formyltetrahydrofolate + AH2 <=> tRNA containing cnm5s2U + H2O + Tetrahydrofolate + A  (cytosol)
   Genes: drm:Dred_3324 or sml:Smlt4691

42. biotin synthase (ala-L producing)
   Dethiobiotin + L-Cysteine => L-Alanine + 2 H+ + BIOT  (cytosol)

43. Cofactor Pool
   0.005 BIOT + 0.005 PAN + 0.005 Pyridoxol + 0.005 Folate + 0.005 Nicotinamide + 0.005 ABEE + 0.005 Riboflavin + 0.005 Thiamin + 0.005 Co2+ + 0.005 Mn2+ + 0.005 Mg + 0.005 Na+ + 0.005 Ca2+ + 0.005 Fe2+ + 0.005 K+ + 0.005 Cl- + 0.005 Acetyl-CoA + 0.0005 CoA + 0.0005 FAD + 0.005 NAD + 0.005 NADH + 0.005 NADP + 0.005 NADPH + 0.005 ATP + 0.005 ADP + 0.5 Phosphate + 0.005 PPi + 0.005 GTP + 0.005 GDP => Cofactor Pool  (cytosol)

44. CTP,CTP,ATP:tRNA cytidylyl,cytidylyl,adenylyltransferase, EC 2.7.7.72
   tRNA precursor + ATP + 2 CTP <=> tRNA with a 3' CCA end + 3 PPi  (cytosol)
   Genes: scd:Spica_1403

45. ATP:tRNA adenylyltransferase, EC 2.7.7.72
   tRNA with a 3' CC + ATP <=> PPi + H+ + tRNA with a 3' CCA end  (cytosol)
   Genes: scd:Spica_1403

46. CTP:tRNA cytidylyltransferase, EC 2.7.7.72
   CTP + tRNA precursor <=> tRNA with a 3' cytidine + PPi  (cytosol)
   Genes: scd:Spica_1403

47. CTP:tRNA cytidylyltransferase, EC 2.7.7.72
   CTP + tRNA with a 3' cytidine <=> tRNA with a 3' CC + PPi + H+  (cytosol)
   Genes: scd:Spica_1403

48. Atp R Mevalonate 5 Phosphotransferase
   2 Mevalonic acid + 9 ATP => 9 5-phosphomevalonate + 9 ADP + 11 H+  (cytosol)
   Genes: gvh:HMPREF9231_0383

49. Cyanoglycoside glucohydrolase, EC 3.2.1.21
   Cyanoglycoside + H2O <=> Cyanohydrin + D-Glucose  (cytosol)
   Genes: now:GBF35_11770

50. B-Galactosidase, EC 3.2.1.108, 3.2.1.23
   D-Glucose + Galactose => LACT + H2O  (cytosol)
   Genes: lrs:PX52LOC_03356

51. Fructokinase, EC 2.7.1.1, 2.7.1.4
   ATP + D-Fructose <=> ADP + H+ + D-fructose-6-phosphate  (cytosol)
   Genes: gvh:HMPREF9231_0350

52. Se-Adenosylselenohomocysteine hydrolase, EC 3.3.1.1
   Se-Adenosylselenohomocysteine + H2O <=> Selenohomocysteine + Adenosine  (cytosol)
   Genes: gvh:HMPREF9231_1173

53. (S)-2-Aceto-2-hydroxybutanoate pyruvate-lyase (carboxylating), EC 2.2.1.6
   2-Oxobutyrate + 2-Hydroxyethyl-ThPP <=> 2-Aceto-2-hydroxybutanoate + TPP  (cytosol)
   Genes: gvg:HMPREF0421_20896

54. (S)-2-Acetolactate pyruvate-lyase (carboxylating), EC 2.2.1.6
   2-Hydroxyethyl-ThPP + Pyruvate <=> (2S)-2-hydroxy-2-methyl-3-oxobutanoate + TPP  (cytosol)
   Genes: gvg:HMPREF0421_20896

55. 2-Acetolactate pyruvate-lyase (carboxylating), EC 2.2.1.6
   Pyruvate + 2-Hydroxyethyl-ThPP <=> TPP + ALCTT  (cytosol)
   Genes: gvg:HMPREF0421_20896

56. biotin carboxylase, EC 6.3.4.14
   ATP + H2CO3 + Holo-[carboxylase] <=> Carboxybiotin-carboxyl-carrier protein + ADP + Phosphate + H+  (cytosol)
   Genes: gvg:HMPREF0421_21230

57. Glucose 6-Phosphate Dehydrogenase (G6P-A), EC 1.1.1.49
   NADP + 6-O-phosphonato-alpha-D-glucopyranose <=> NADPH + H+ + 6-phospho-D-glucono-1-5-lactone  (cytosol)
   Genes: gvg:HMPREF0421_21326

58. RNA transcription
   0.5 CTP + 0.5 UTP + 2 ATP + 0.5 GTP + H2O => RNA transcription + 2 ADP + 2 Phosphate + PPi  (cytosol)

59. diacylglycerol kinase (n-C14:0), EC 2.7.1.107
   1,2-Diacyl-sn-glycerol ditetradecanoyl + ATP <=> 1,2-ditetradecanoyl-sn-glycerol 3-phosphate + ADP  (cytosol)

60. Phospholipase A2 (phosphatidate, n-C14:0) (periplasm), EC 3.1.1.4
   H2O + 1,2-ditetradecanoyl-sn-glycerol 3-phosphate <=> Myristic acid + 1-tetradecanoyl-sn-glycerol 3-phosphate + 2 H+  (cytosol)

61. Lysophospholipase L1 (2-acylglycerophosphotidate, n-C14:0) (periplasm), EC 3.1.1.5
   H2O + 1-tetradecanoyl-sn-glycerol 3-phosphate <=> H+ + Glycerol-3-phosphate + Myristic acid  (cytosol)

62. Lysophospholipase L2 (2-acylglycerophosphotidate, n-C16:0), EC 3.1.1.5
   H2O + 2-hexadecanoyl-sn-glycerol 3-phosphate <=> 2 H+ + Glycerol-3-phosphate + Palmitate  (cytosol)

63. Phosphatidylglycerol synthase (n-C16:0), EC 2.7.8.5
   CDP-1,2-dihexadecanoylglycerol + Glycerol-3-phosphate <=> CMP + Phosphatidylglycerophosphate dihexadecanoyl  (cytosol)

64. Lipid composition
   0.005 Phosphatidylglycerophosphate ditetradecanoyl + 0.005 Phosphatidylglycerophosphate dihexadecanoyl + 0.005 Phosphatidylglycerol dioctadecanoyl + 0.005 Diglucosyl-1,2 dipalmitoylglycerol + 0.005 Diglucosyl-1,2 dimyristoylglycerol + 0.005 Monoglucosyl-1,2 dipalmitoylglycerol + 0.005 Monoglucosyl-1,2 dimyristoylglycerol => Lipid  (cytosol)

65. Phosphatidylglycerol synthase (n-C14:0), EC 2.7.8.5
   Glycerol-3-phosphate + CDP-1,2-ditetradecanoylglycerol <=> CMP + Phosphatidylglycerophosphate ditetradecanoyl  (cytosol)

66. Phospholipase A1 (phosphatidate, n-C16:0) (periplasm), EC 3.1.1.32
   1,2-dihexadecanoyl-sn-glycerol 3-phosphate + H2O <=> 2-hexadecanoyl-sn-glycerol 3-phosphate + H+ + Palmitate  (cytosol)

67. Fatty acid oxidation (tetradecanoate:ubiquinone)
   6 H2O + ATP + 6 NAD + 7 CoA + Myristic acid + 6 Ubiquinone-8 <=> 6 NADH + PPi + AMP + 7 Acetyl-CoA + 7 H+ + 6 Ubiquinol-8  (cytosol)

68. Fatty acid oxidation (octadecanoate:ubiquinone)
   ocdca + 8 Ubiquinone-8 + 8 H2O + ATP + 8 NAD + 9 CoA <=> 8 Ubiquinol-8 + 8 NADH + PPi + AMP + 9 Acetyl-CoA + 9 H+  (cytosol)

69. Fatty acid oxidation (octadecanoate)
   8 NADH + PPi + AMP + 9 Acetyl-CoA + 9 H+ + 8 FADH2 => 8 H2O + ATP + 8 NAD + 9 CoA + 8 FAD + ocdca  (cytosol)

70. Phospholipase A2 (phosphatidylglycerol, n-C18:0) (periplasm), EC 3.1.1.4
   Phosphatidylglycerol dioctadecanoyl + H2O <=> 1-Acyl-sn-glycero-3-phosphoglycerol octadecanoyl + H+ + ocdca  (cytosol)

71. Lysophospholipase L1 (2-acylglycerophosphoglycerol, n-C18:0) (periplasm), EC 3.1.1.5
   1-Acyl-sn-glycero-3-phosphoglycerol octadecanoyl + H2O <=> H+ + ocdca + Glycerophosphoglycerol  (cytosol)

72. B-Ketoacyl Synthetase (Palmitate, N-C16:0)
   14 NADPH + Acetyl-CoA + 20 H+ + 7 Malonyl-CoA => 6 H2O + 14 NADP + 8 CoA + 7 CO2 + Palmitate  (cytosol)

73. b-ketoacyl synthetase (n-C14:0)
   12 NADPH + Acetyl-CoA + 17 H+ + 6 Malonyl-CoA => 5 H2O + 12 NADP + 7 CoA + 6 CO2 + Myristic acid  (cytosol)

74. Fatty acid oxidation (tetradecanoate)
   6 NADH + PPi + AMP + 7 Acetyl-CoA + 7 H+ + 6 FADH2 => 6 H2O + ATP + 6 NAD + 7 CoA + 6 FAD + Myristic acid  (cytosol)

75. CDP-diacylglycerol synthetase (n-C14:0), EC 2.7.7.41
   CTP + 1,2-ditetradecanoyl-sn-glycerol 3-phosphate <=> CDP-1,2-ditetradecanoylglycerol + PPi + H+  (cytosol)

76. rxn07060, EC 3.2.1.110
   H2O => L-Serine  (cytosol)

77. L-serine:tRNASec ligase (AMP-forming), EC 6.1.1.11
   tRNA(Sec) + ATP + L-Serine <=> L-Seryl-tRNA(Sec) + 2 ADP + PPi + AMP  (cytosol)
   Genes: gvg:HMPREF0421_20415

78. Minor Teichoic Acid Synthesis (N=30)
   30 H2O + 30 UDP-glucose + 30 UDP-N-acetyl-D-galactosamine <=> tcam + 30 UDP + 60 H+ + 30 UMP  (cytosol)

79. TECA4S
   H2O + 30 UDP-glucose + 30 UDP-N-acetyl-D-galactosamine <=> 30 UDP + 30 H+ + 30 UMP + tcam  (cytosol)

80. para-aminobenzoate synthetase component II
   L-Glutamine + Chorismate => ABEE + Pyruvate + L-Glutamate + H+  (cytosol)

81. Aminotransferase
   L-Tryptophan + 4-methylthio 2-oxobutyrate => L-Methionine + p-hydroxyphenylpyruvate  (cytosol)

82. DNA replication
   dATP + 0.5 dCTP + TTP + 0.5 dGTP + 4 ATP + H2O => DNA replication + 4 ADP + 4 Phosphate + PPi  (cytosol)

83. L-cystathionine cysteine-lyase, EC 4.4.1.1
   Cytidine => 2-Aminobut-2-enoate + L-Cysteine  (cytosol)

84. L-homocysteine hydrogen-sulfide-lyase, EC 4.4.1.2
   Homocysteine <=> H+ + H2S + 2-Aminobut-2-enoate  (cytosol)

85. Sulfite Reductase (NADPH), EC 1.8.1.2
   3 NADP + H2S => 3 NADPH + 3 H+ + Sulfite  (cytosol)

86. acyl-CoA:malonyl-CoA C-acyltransferase (decarboxylating, oxoacyl-, EC 2.3.1.161
   Dihydromonacolin L => 11 NADPH + S-Adenosyl-L-methionine + Acetyl-CoA + 10 H+ + 8 Malonyl-CoA  (cytosol)

87. S-Adenosyl-L-methionine:tRNA (guanine-N1-)-methyltransferase
   tRNA guanine + S-Adenosyl-L-methionine <=> tRNA containing N1-methylguanine + S-Adenosyl-homocysteine + H+  (cytosol)
   Genes: gvh:HMPREF9231_0393

88. S-adenosyl-L-methionine:rRNA (guanine-N2-)-methyltransferase, EC 2.1.1.171, 2.1.1.172, 2.1.1.173
   rRNA + S-Adenosyl-L-methionine <=> rRNA containing N2-methylguanine + S-Adenosyl-homocysteine  (cytosol)
   Genes: lxy:O159_26620 or gvg:HMPREF0421_21145 or dsf:UWK_00711 or gvg:HMPREF0421_20525

89. Lysdh, EC 1.4.1.18
   NAD + L-Lysine => NADH + NH3 + 2 H+ + delta1-Piperideine-6-L-carboxylate  (cytosol)

90. dihydrodipicolinate reductase
   delta1-Piperideine-6-L-carboxylate + NADP => NADPH + H+ + Dihydrodipicolinate  (cytosol)

91. DIHYDRODIPICSYN-RXN
   Dihydrodipicolinate => Pyruvate + L-Aspartate4-semialdehyde  (cytosol)

92. CDP-diacylglycerol synthetase (n-C16:0), EC 2.7.7.41
   CTP + 1,2-dihexadecanoyl-sn-glycerol 3-phosphate <=> PPi + H+ + CDP-1,2-dihexadecanoylglycerol  (cytosol)

93. 2-(S-Glutathionyl)acetyl chloride:glutathione R-transferase, EC 2.5.1.18
   GSH + 2-(S-Glutathionyl)acetyl chloride <=> 2-(S-Glutathionyl)acetyl glutathione  (cytosol)

94. rxn03420, EC 6.-.-.-
   2,5-Diaminopyrimidine nucleoside triphosphate => Formate + Formamidopyrimidine nucleoside triphosphate  (cytosol)

95. Phosphatidate phosphatase (n-C16:0), EC 3.1.3.4
   H2O + 1,2-dihexadecanoyl-sn-glycerol 3-phosphate <=> Phosphate + H+ + 1,2-Diacyl-sn-glycerol dihexadecanoyl  (cytosol)

96. palmitoyl-UDP-glucosyltransferase (monoglucosyl)
   1,2-Diacyl-sn-glycerol dihexadecanoyl + UDP-glucose <=> Monoglucosyl-1,2 dipalmitoylglycerol + UDP  (cytosol)

97. palmitoyl-UDP-glucosyltransferase (diglucosyl)
   UDP-glucose + Monoglucosyl-1,2 dipalmitoylglycerol <=> Diglucosyl-1,2 dipalmitoylglycerol + UDP  (cytosol)

98. myristoyl-UDP-glucosyltransferase (monoglucosyl)
   UDP-glucose + 1,2-Diacyl-sn-glycerol ditetradecanoyl <=> UDP + Monoglucosyl-1,2 dimyristoylglycerol  (cytosol)

99. myristoyl-UDP-glucosyltransferase (diglucosyl)
   Monoglucosyl-1,2 dimyristoylglycerol + UDP-glucose <=> Diglucosyl-1,2 dimyristoylglycerol + UDP  (cytosol)

100. Urea Amidohydrolase
   2 H2O + 2 Urea => 2 CO2 + 3 NH3  (cytosol)

101. rxn41598_c, EC 1.18.6.2
   40 H2O + 40 ATP + N2 + 12 Reduced-ferredoxins <=> 40 ADP + 40 Phosphate + 2 NH3 + 26 H+ + 3 H2 + 12 Oxidized-ferredoxins  (cytosol)

102. rxn43269_c
   => H+ + Sulfite  (cytosol)

103. JM_Cre_739
   <=> ADP + GTP  (cytosol)

Genes: gvh:HMPREF9231_0993, gva:HMPREF0424_1119, con:TQ29_09885, kst:KSMBR1_2007, gvg:HMPREF0421_20492, gvh:HMPREF9231_0586, gvg:HMPREF0421_20601, aey:CDG81_06980, gvh:HMPREF9231_0082, pcay:FRD00_28285, bmx:BMS_2753, dto:TOL2_C38020, mbu:Mbur_1899, cap:CLDAP_13880, lagg:B0E33_10030, vei:Veis_0353, gvg:HMPREF0421_20836, rmc:RMONA_03735, rum:CK1_05510, gvh:HMPREF9231_0802, mro:MROS_1678, cgrn:4412665_01849, gvh:HMPREF9231_0393, lxy:O159_26620, gvg:HMPREF0421_21145, dsf:UWK_00711, gvg:HMPREF0421_20525, sst:SSUST3_0748, bbrd:BBBR_1259, lpar:FAM21731_01288, aft:BBF96_05200, cth:Cthe_0605, aur:HMPREF9243_1865, dra:DR_1207, gvg:HMPREF0421_20440, ndv:NDEV_0103, lrs:PX52LOC_03356, gvg:HMPREF0421_20187, drm:Dred_3324, sml:Smlt4691, gvg:HMPREF0421_20414, clz:BIU88_00895, fbl:Fbal_0446, cth:Cthe_0797, gak:X907_0578, abq:ABAZ39_06030, gvg:HMPREF0421_21031, pfla:Pflav_073950, scd:Spica_1403, gvh:HMPREF9231_0383, now:GBF35_11770, gvh:HMPREF9231_0350, gvh:HMPREF9231_1173, gvg:HMPREF0421_20896, gvg:HMPREF0421_21230, gvg:HMPREF0421_21326, gvg:HMPREF0421_20579, gvg:HMPREF0421_20921, gvg:HMPREF0421_20415, pek:FFJ24_021275